bin45.mdl (vicru93/Community-scale-metabolic-modelling-in-AD): genome-scale metabolic model of an organism or community that the file does not name
File bin45.mdl.xml in the GitHub repository vicru93/Community-scale-metabolic-modelling-in-AD.

The model has 958 reactions, 936 metabolites and 915 genes. Metabolites by compartment: cytosol 834, extracellular space 102.
The model file names no subsystems; reactions are grouped by the subsystem or pathway that their identifiers have in BiGG, VMH, KEGG or MetaCyc, so a group may be only a fragment of its pathway.

Subsystems (reactions, genes):
- Reactions with no subsystem: 107, 271
- Exchange and demand reactions: 104, 0
- Glycerophospholipid metabolism: 83, 18
- Transport: 65, 97
- Pyrimidine metabolism: 58, 53
- Purine metabolism: 56, 62
- Fatty acid biosynthesis: 21, 8
- Glycolysis / Gluconeogenesis: 20, 53
- Galactose metabolism: 17, 26
- Valine, leucine and isoleucine degradation: 15, 10
- Glycine, serine and threonine metabolism: 15, 27
- Histidine metabolism: 15, 11
- Transport, Inner Membrane: 15, 37
- Porphyrin and chlorophyll metabolism: 15, 0
- Arginine and proline metabolism: 14, 16
- Lysine biosynthesis: 14, 11
- Starch and sucrose metabolism: 12, 31
- Alternate Carbon Metabolism: 12, 29
- Terpenoid backbone biosynthesis: 12, 8
- Lipopolysaccharide biosynthesis: 12, 3
- Cysteine and methionine metabolism: 11, 20
- Folate biosynthesis: 10, 16
- Alanine, aspartate and glutamate metabolism: 10, 11
- Amino sugar and nucleotide sugar metabolism: 10, 20
- Transport, extracellular: 10, 5
- Ubiquinone and other terpenoid-quinone biosynthesis: 9, 4
- Methane metabolism: 8, 12
- One carbon pool by folate: 8, 6
- Pyruvate metabolism: 8, 10
- Pentose phosphate pathway: 8, 16
- Cofactor and Prosthetic Group Biosynthesis: 8, 2
- Inorganic Ion Transport and Metabolism: 8, 13
- Peptidoglycan biosynthesis: 7, 10
- Pantothenate and CoA biosynthesis: 7, 8
- Streptomycin biosynthesis: 6, 18
- Fatty acid elongation: 6, 3
- Nicotinate and nicotinamide metabolism: 6, 16
- Glyoxylate and dicarboxylate metabolism: 5, 6
- Propanoate metabolism: 5, 12
- Fructose and mannose metabolism: 4, 10
- Pentose and glucuronate interconversions: 4, 7
- superpathway of chorismate metabolism: 4, 1
- Lysine degradation: 4, 12
- Cell Envelope Biosynthesis: 3, 2
- Carbon fixation in photosynthetic organisms: 3, 5
- Citrate cycle (TCA cycle): 3, 7
- Oxidative Phosphorylation: 3, 4
- D-Glutamine and D-glutamate metabolism: 3, 6
- Valine, leucine and isoleucine biosynthesis: 3, 0
- Transport, Mitochondrial: 3, 0
- Amino Acid Metabolism: 2, 6
- glycerol-3-phosphate to cytochrome bo oxidase electron transfer: 2, 2
- Murein Recycling: 2, 2
- Cysteine Metabolism: 2, 4
- Inositol phosphate metabolism: 2, 4
- Riboflavin metabolism: 2, 1
- Murein Biosynthesis: 2, 2
- Butanoate metabolism: 2, 6
- Nitrogen metabolism: 2, 2
- Phenylalanine metabolism: 2, 6
- Tryptophan metabolism: 2, 2
- D-Alanine metabolism: 2, 8
- Thiamine metabolism: 2, 2
- Glycerolipid metabolism: 2, 6
- long-chain fatty acid activation: 2, 2
- Vitamin B6 metabolism: 2, 6
- Nucleotide Salvage Pathway: 2, 2
- molybdenum cofactor biosynthesis: 2, 5
- Transport, Outer Membrane Porin: 2, 0
- Phenylalanine, tyrosine and tryptophan biosynthesis: 2, 0
- Fatty Acid Metabolism: 2, 0
- Biosynthesis of siderophore group nonribosomal peptides: 1, 2
- Benzoate degradation: 1, 2
- (aminomethyl)phosphonate degradation: 1, 2
- Fatty Acid Degradation: 1, 3
- Selenoamino acid metabolism: 1, 2
- L-lysine biosynthesis I: 1, 2
- glycerol degradation I: 1, 2
- Peptidoglycan Metabolism: 1, 4
- Synthesis and degradation of ketone bodies: 1, 2
- Purine and Pyrimidine Biosynthesis: 1, 2
- superoxide radicals degradation: 1, 2
- choline-O-sulfate degradation: 1, 2
- Oxidoreduction of electron transfer metabolites: 1, 4
- rubber biosynthesis: 1, 2
- glycerol degradation V: 1, 3
- Glutathione metabolism: 1, 4
- acetoin degradation: 1, 2
- Sulfur metabolism: 1, 3
- Caprolactam degradation: 1, 2
- Nucleotide Metabolism: 1, 2
- Transport, periplasmatic: 1, 2
- beta-Alanine metabolism: 1, 2
- Aminobenzoate degradation: 1, 8
- 9-decynoate biosynthesis: 1, 2
- Cofactor and Prosthetic Group Metabolism: 1, 6
- sedoheptulose bisphosphate bypass: 1, 4
- Fatty acid activation: 1, 2
- biotin biosynthesis I: 1, 2
- pyruvate fermentation to acetate and lactate I: 1, 6
- S-methyl-5'-thioadenosine degradation III: 1, 5
- coenzyme B/coenzyme M regeneration III (coenzyme F420-dependent): 1, 4
- bis(tungstenpterin) cofactor biosynthesis: 1, 4
- Energy Metabolism: 1, 2
- ATP biosynthesis: 1, 8
- Entner-Doudoroff pathway III (semi-phosphorylative): 1, 2
- thioredoxin pathway: 1, 4
- glycogen degradation I: 1, 2
- Transport, Endoplasmic Reticular: 1, 0
- aminopropanol phosphate biosynthesis II: 1, 0
- L-lysine degradation VII: 1, 0
- superpathway of (Kdo)2-lipid A biosynthesis: 1, 0
- Valine, leucine, and isoleucine metabolism: 1, 0
- Teichoic acid biosynthesis: 1, 0
- Citric Acid Cycle: 1, 0
- L-isoleucine degradation I: 1, 0
- Fatty acid synthesis: 1, 0
- ophiobolin F biosynthesis: 1, 0

Biomass reaction GramNegativeBiomass: 0.0121667 DNA + 0.544167 Protein + 0.191167 mRNA + 0.00160004 CoA + 0.00160004 ACP + 0.00160004 NAD + 0.00160004 NADP + 0.00160004 K+ + 0.00160004 Mg + 0.00160004 fe3 + 0.00160004 Ca2+ + 0.00160004 Cl- + 0.00160004 Co2+ + 0.00160004 Cu2+ + 0.00160004 FAD + 0.00160004 Fe2+ + 0.00160004 Mn2+ + 0.00160004 Sulfate + 0.00160004 Zn2+ + 0.00160004 Pyridoxal phosphate + 0.00160004 Riboflavin + 0.00160004 S-Adenosyl-L-methionine + 0.00160004 10-Formyltetrahydrofolate + 0.00160004 Tetrahydrofolate + 0.00160004 5-Methyltetrahydrofolate + 0.00160004 GSH + 0.00160004 Heme + 0.00160004 Siroheme + 0.00160004 Spermidine + 0.00160004 Putrescine + 0.00160004 TPP + 0.00160004 Ubiquinone-8 + 0.00160004 2-Demethylmenaquinone 8 + 0.00160004 Menaquinone 8 + 0.00160004 Calomide + 0.0248035 Stearoylcardiolipin (B. subtilis) + 0.0248035 Phosphatidylglycerol dioctadecanoyl + 0.0248035 phosphatidylethanolamine dioctadecanoyl + 0.0320793 Lauroyl-KDO2-lipid IV(A) + 0.0320793 Bactoprenyl diphosphate + 0.0320793 Peptidoglycan polymer (n subunits) + 40 ATP + 40 H2O => 0.00160004 apo-ACP + 39.9984 Phosphate + 0.00160004 Dimethylbenzimidazole + 0.00160004 Cobinamide + 0.0320793 Peptidoglycan polymer (n-1 subunits) + 40 ADP + 40 H+ + Biomass